De Novo Triacylglycerol Biosynthesis TG(18:1(11Z)/20:5(5Z,8Z,11Z,14Z,17Z)/22:5(7Z,10Z,13Z,16Z,19Z)) (SMP0066324, PW067334)

Organism: Mus musculus
Category: Metabolic

Summary
A triglyceride (TG, triacylglycerol, TAG, or triacylglyceride) is an ester derived from glycerol and three fatty acids. Triglycerides are the main constituents of body fat in humans and other animals, as well as vegetable fat. They are also present in the blood to enable the bidirectional transference of adipose fat and blood glucose from the liver, and are a major component of human skin oils (Wikipedia). De novo biosynthesis of triglycerides is also known as the phosphatidic acid pathway, and it is mainly associated with the liver and adipose tissue. All membrane-localized enzymes are coloured dark green in the image. First, dihydroxyacetone phosphate (or glycerone phosphate) from glycolysis is used by the cytosolic enzyme glycerol-3-phosphate dehydrogenase [NAD(+)] to synthesize sn-glycerol 3-phosphate. Second, the mitochondrial outer membrane enzyme glycerol-3-phosphate acyltransferase esterifies an acyl-group to the sn-1 position of sn-glycerol 3-phosphate to form 1-acyl-sn-glycerol 3-phosphate (lysophosphatidic acid or LPA). The next three steps are localized to the endoplasmic reticulum membrane. The enzyme 1-acyl-sn-glycerol-3-phosphate acyltransferase converts LPA into phosphatidic acid (1,2-diacyl-sn-glycerol 3-phosphate) by esterifying an acyl-group to the sn-2 position of the glycerol backbone. Next, magnesium-dependent phosphatidate phosphatase catalyzes the conversion of phosphatidic acid into diacylglycerol. Last, the enzyme diacylglycerol O-acyltransferase synthesizes triacylglycerol from diacylglycerol and a fatty acyl-CoA.

Proteins
Diacylglycerol O-acyltransferase 1 (Dgat1, Q9Z2A7); Glycerol-3-phosphate acyltransferase 1, mitochondrial (Gpam, Q61586); Phosphatidate phosphatase LPIN1 (Lpin1, Q91ZP3); 1-acyl-sn-glycerol-3-phosphate acyltransferase beta (Agpat2, Q8K3K7); Glycerol-3-phosphate dehydrogenase [NAD(+)], cytoplasmic (Gpd1, P13707)

Metabolites
Clupanodonoyl-CoA; Coenzyme A; DG(18:1(11Z)/20:5(5Z,8Z,11Z,14Z,17Z)/0:0); Dihydroxyacetone phosphate; Eicosapentaenoyl-CoA; Glycerol 3-phosphate; Hydrogen Ion; LPA(18:1(11Z)/0:0); NAD; NADH; PA(18:1(11Z)/20:5(5Z,8Z,11Z,14Z,17Z)); Phosphate; TG(18:1(11Z)/20:5(5Z,8Z,11Z,14Z,17Z)/22:5(7Z,10Z,13Z,16Z,19Z)); Water; cis-Vaccenoyl-CoA

Reactions and transport
1. NADH + Dihydroxyacetone phosphate + Hydrogen Ion => NAD + Glycerol 3-phosphate; catalyst: Glycerol-3-phosphate dehydrogenase [NAD(+)], cytoplasmic (Gpd1)
2. Glycerol 3-phosphate + cis-Vaccenoyl-CoA => Coenzyme A + LPA(18:1(11Z)/0:0); catalyst: Glycerol-3-phosphate acyltransferase 1, mitochondrial (Gpam)
3. Transport: LPA(18:1(11Z)/0:0) [Mitochondrial Outer Membrane] => LPA(18:1(11Z)/0:0) [Endoplasmic Reticulum Membrane]
4. Eicosapentaenoyl-CoA + LPA(18:1(11Z)/0:0) => Coenzyme A + PA(18:1(11Z)/20:5(5Z,8Z,11Z,14Z,17Z)); catalyst: 1-acyl-sn-glycerol-3-phosphate acyltransferase beta (Agpat2)
5. Water + PA(18:1(11Z)/20:5(5Z,8Z,11Z,14Z,17Z)) => DG(18:1(11Z)/20:5(5Z,8Z,11Z,14Z,17Z)/0:0) + Phosphate; catalyst: Phosphatidate phosphatase LPIN1 (Lpin1)
6. Clupanodonoyl-CoA + DG(18:1(11Z)/20:5(5Z,8Z,11Z,14Z,17Z)/0:0) => Coenzyme A + TG(18:1(11Z)/20:5(5Z,8Z,11Z,14Z,17Z)/22:5(7Z,10Z,13Z,16Z,19Z)); catalyst: Diacylglycerol O-acyltransferase 1 (Dgat1)

Linked pathways
Glycolysis via Dihydroxyacetone phosphate